Path2Models BMID000000142306: Biosynthesis of unsaturated fatty acids
Organism: Sinorhizobium meliloti (strain SM11)
10 reactions and 21 genes.
The model assigns no subsystems; reactions are grouped by the KEGG pathway of their KEGG reaction, so a group may be only a fragment of its pathway. Arrows are two-way because the pipeline did not curate directions.

1. R07765, EC 1.3.1.93
   H(+) + NADH(2-) + (2E)-Octadecenoyl-[acp] ⇌ Octadecanoyl-[acyl-carrier protein] + NAD(+)  (intracellular)
   Genes: SM11_chr0553 or SM11_chr3721 or SM11_pC1355
   KEGG R07765

2. R07764, EC 4.2.1.134
   H2O + (2E)-Octadecenoyl-[acp] ⇌ 3-Hydroxyoctadecanoyl-[acp]  (intracellular)
   Genes: SM11_chr1389 or SM11_chr2063
   KEGG R07764

3. R07763, EC 1.1.1.100
   H(+) + 3-Oxostearoyl-[acp] + NADPH ⇌ 3-Hydroxyoctadecanoyl-[acp] + NADP(+)  (intracellular)
   Genes: SM11_chr2522 or SM11_chr3192 or SM11_chr3841 or SM11_pC0444 or SM11_pC1086 or SM11_pD0639 or SM11_pD1136
   KEGG R07763

4. R07759, EC 1.1.1.-, 1.1.1.211, 1.1.1.330
   H(+) + 3-oxooctadecanoyl-CoA(4-) + NADPH ⇌ 3-hydroxyoctadecanoyl-CoA(4-) + NADP(+)  (intracellular)
   Genes: SM11_chr2522 or SM11_chr3192 or SM11_chr3841 or SM11_pC0444 or SM11_pC1086 or SM11_pD0639 or SM11_pD1136
   KEGG R07759

5. R07762, EC 2.3.1.179, 2.3.1.199, 2.3.1.41
   CO(2) + 3-Oxostearoyl-[acp] + holo-[acyl-carrier protein] ⇌ carboxyacetyl-[acyl-carrier protein] + palmitoyl-[acyl-carrier protein]  (intracellular)
   Genes: SM11_chr1390 or SM11_chr1391 or SM11_chr2520 or SM11_chr3722
   KEGG R07762

6. R07951, EC 4.2.1.-
   H2O + (2E,6Z,9Z,12Z,15Z,18Z)-Tetracosahexa-2,6,9,12,15,18-enoyl-CoA ⇌ (6Z,9Z,12Z,15Z,18Z)-3-Hydroxytetracosapenta-6,9,12,15,18-enoyl-CoA  (intracellular)
   Genes: SM11_chr0159
   KEGG R07951

7. Palmitoyl-CoA hydrolase, EC 3.1.2.2, 3.1.2.22
   H2O + palmitoyl-CoA ⇌ H(+) + palmitate + CoA  (intracellular)
   Genes: SM11_chr1499 or SM11_chr3315 or SM11_chr3347 or SM11_chr0124
   KEGG R01274

8. Stearoyl-CoA hydrolase, EC 3.1.2.2, 3.1.2.20
   H2O + stearoyl-CoA(4-) ⇌ H(+) + CoA + stearate  (intracellular)
   Genes: SM11_chr3315 or SM11_chr3347
   KEGG R08174

9. Oleoyl-CoA hydrolase, EC 3.1.2.-, 3.1.2.2, 3.1.2.20
   H2O + oleoyl-CoA(4-) ⇌ H(+) + CoA + oleate  (intracellular)
   Genes: SM11_chr3315 or SM11_chr3347
   KEGG R08176

10. R07935, EC 4.2.1.-, 4.2.1.74
   H2O + (2E,6Z,9Z,12Z,15Z,18Z,21Z)-Tetracosahepta-2,6,9,12,15,18,21-enoyl- CoA ⇌ (6Z,9Z,12Z,15Z,18Z,21Z)-3-Hydroxytetracosahexa-6,9,12,15,18,21- enoyl-CoA  (intracellular)
   Genes: SM11_chr0159
   KEGG R07935